CHCC10675 (Chrats-Melkonian/mi_cheese), a genome-scale metabolic model of an organism or community that the file does not name: subsystems with one or two reactions
The model file names no subsystems; reactions are grouped by the subsystem or pathway that their identifiers have in BiGG, VMH, KEGG or MetaCyc, so a group may be only a fragment of its pathway.

Ubiquinone and other terpenoid-quinone biosynthesis
- 2-Oxoglutarate + H+ + Isochorismate -> 2-Succinyl-6-hydroxy-2,4-cyclohexadiene-1-carboxylate + CO2 + Pyruvate in the cytosol. 2 succinyl 6 hydroxy 2 4 cyclohexadiene 1 carboxylate synthase (EC 2.2.1.9, 2.5.1.64, 4.1.1.71), encoded by CHCC10675_ID_18_92.

Benzoate degradation
- CoA + 3-Oxoadipyl-CoA -> Acetyl-CoA + Succinyl-CoA in the cytosol. 3-oxoadipyl-CoA thiolase (EC 2.3.1.174), encoded by CHCC10675_ID_48_51.

Urea cycle and metabolism of amino groups
- 4-Aminobutanal + H2O + NADP+ -> 4-Aminobutanoate + 2 H+ + NADPH in the cytosol. 4-Aminobutyraldehyde:NAD+ oxidoreductase (EC 1.2.1.3), no gene assigned.

Carbohydrate Metabolism
- (S)-2-Acetolactate + H+ -> CO2 + R Acetoin in the cytosol. Acetolactate decarboxylase (EC 4.1.1.5), encoded by CHCC10675_ID_42_8.

Vitamins & Cofactor Biosynthesis
- Acyl carrier protein + H2O -> Apoprotein + H+ + Pantetheine 4'-phosphate in the cytosol. [acyl-carrier-protein] phosphodiesterase (EC 3.1.4.14), encoded by CHCC10675_ID_10_9.

Alternate Carbon, Butanediol Metabolism
- CoA + NAD+ + R Acetoin -> Acetaldehyde + Acetyl-CoA + H+ + NADH in the cytosol. Acetoin dehydrogenase, encoded by CHCC10675_ID_22_132.

Pyruvate Met
- Acetyl phosphate + H2O -> Acetate + H+ + Phosphate in the cytosol. Acylphosphatase (2) (EC 3.6.1.7), encoded by CHCC10675_ID_27_30.

Nucleotides
- DAMP + DATP <-> 2 DADP in the cytosol. Adenylate kinase (d form), encoded by CHCC10675_ID_38_65.
- ATP + H+ + Sulfate -> Adenosine 5'-phosphosulfate + Diphosphate in the cytosol. Sulfate adenylyltransferase (EC 2.7.7.4), encoded by CHCC10675_ID_16_20.

Thiamine metabolism
- 5-amino-1-(5-phospho-D-ribosyl)imidazole + 2 H+ -> 4-Amino-5-hydroxymethyl-2-methylpyrimidine + Glycolaldehyde + Phosphate in the cytosol. 4 amino 5 hydroxymethyl 2 methylpyrimidine synthetase, no gene assigned.
- H2O + Thiamin -> 4-Amino-5-hydroxymethyl-2-methylpyrimidine + 4-Methyl-5-(2-hydroxyethyl)-thiazole + H+ in the cytosol. Thiaminase (EC 3.5.99.2), encoded by CHCC10675_ID_19_19.

Purine metabolism (De novo)
- 5-amino-1-(5-phospho-D-ribosyl)imidazole + ATP + CO2 + H2O -> 5-amino-1-(5-phospho-D-ribosyl)imidazole-4-carboxylate + ADP + 2 H+ + Phosphate in the cytosol. Phosphoribosylaminoimidazole carboxylase  ATP dependent, encoded by CHCC10675_ID_11_15 and CHCC10675_ID_11_16.

IMP Biosynthesis
- 5-amino-1-(5-phospho-D-ribosyl)imidazole + CO2 <-> 5-amino-1-(5-phospho-D-ribosyl)imidazole-4-carboxylate + H+ in the cytosol. Phosphoribosylaminoimidazole carboxylase (EC 4.1.1.21), no gene assigned.

Glycerolipid metabolism
- D-Glyceraldehyde + H+ + NADPH -> Glycerol + NADP+ in the cytosol. Alcohol dehydrogenase  glycerol  NADP (EC 1.1.1.72), encoded by CHCC10675_ID_32_116.
- ATP + Dihydroxyacetone -> ADP + Dihydroxyacetone phosphate + H+ in the cytosol. Dihydroxyacetone kinase (EC 2.7.1.29), encoded by CHCC10675_ID_16_146.

Tryptophan metabolism
- H2O + NAD+ + Indole 3 acetaldehyde -> 2 H+ + NADH + Indole 3 acetate in the cytosol. Aldehyde dehydrogenase (indole-3-acetaldehyde, NAD) (EC 1.2.1.3), no gene assigned.
- 2-Oxoglutarate + L-Tryptophan <-> L-Glutamate + Indolepyruvate in the cytosol. Tryptophan transaminase (EC 2.6.1.27), encoded by CHCC10675_ID_17_3 or CHCC10675_ID_22_112.

Starch metabolism
- 499 H2O + Starch n=1200 repeat units (300 repeat units amylose, 900 repeat units amylopectin, corresponds to potatoe starch) -> 100 D-Glucose + 100 Maltose + 300 Maltotriose in the extracellular space. Starch hydrolysis by alpha-1,4-amylase and alpha-1,6 pullulanase, encoded by CHCC10675_ID_29_92.
- 199 H2O + Amylose (n=300 repeat units, alpha-1,4-glc) -> 100 D-Glucose + 100 Maltose in the extracellular space. Amylose hydrolysis by alpha-1,4-amylase, encoded by CHCC10675_ID_29_92.

Phenylalanine, tyrosine and tryptophan biosynthesis
- Chorismate + Ammonium -> Anthranilate + H+ + H2O + Pyruvate in the cytosol. Anthranilate synthase 2 (EC 4.1.3.27), encoded by CHCC10675_ID_11_58 and CHCC10675_ID_11_59.

ARG transport
- Ornithine [cytosol] + L-Arginine [extracellular space] <-> L-Arginine [cytosol] + Ornithine [extracellular space]. Arginine/ornithine antiporter, encoded by CHCC10675_ID_22_115.

Nitrogen metabolism
- ATP + CO2 + Ammonium <-> ADP + Carbamoyl phosphate + 2 H+ in the cytosol. Carbamate kinase (EC 2.7.2.2), encoded by CHCC10675_ID_22_113 or CHCC10675_ID_22_114 or CHCC10675_ID_29_109.

Cellulose Metabolism
- Phosphate + Cellobiose <-> D-Glucose 1-phosphate + D-Glucose in the cytosol. Cellobiose phosphorylase (EC 2.4.1.20), no gene assigned.

Other Amino Acid Metabolism
- Choline + NAD+ -> Betaine aldehyde + H+ + NADH in the cytosol. Choline dehydrogenase (EC 1.1.1.1), encoded by CHCC10675_ID_24_31.
- D-Alanine + H2O + O2 -> Hydrogen peroxide + Ammonium + Pyruvate in the cytosol. D amino acid oxidase (EC 1.4.3.3), encoded by CHCC10675_ID_34_3.

Secondary transporters
- H+ [extracellular space] + Chorismate [extracellular space] <-> Chorismate [cytosol] + H+ [cytosol]. Chorismate transport inout via proton symport, no gene assigned.
- H+ [extracellular space] + D-Sorbitol [extracellular space] -> H+ [cytosol] + D-Sorbitol [cytosol]. D sorbitol transport in via proton symport, encoded by CHCC10675_ID_11_22.

Folate biosynthesis
- Dihydroneopterin -> Glycolaldehyde + 2 Amino 4 hydroxy 6 hydroxymethyl 7 8 dihydropteridine in the cytosol. Dihydroneopterin aldolase, encoded by CHCC10675_ID_7_5.
- 4-Aminobenzoate + 2 Amino 4 hydroxy 6 hydroxymethyl 7 8 dihydropteridine -> Dihydropteroate + H2O in the cytosol. Dihydropteroate synthase, encoded by CHCC10675_ID_7_3.

Phenylacetyl-CoA pathway
- CoA + 2 H2O + 1,2-Dihydroxy-1,2-dihydrophenylacetyl-CoA -> (3S)-3-Hydroxyadipyl-CoA + Acetyl-CoA + H+ + H2 in the cytosol. 1,2-Dihydroxy-1,2-dihydrophenylacetyl-CoA Hydratase/Isomerase/Ketothiolase complex, no gene assigned.

Riboflavin metabolism
- GTP + 3 H2O -> Formate + 2 H+ + Diphosphate + 2 5 Diamino 6 hydroxy 4 5 phosphoribosylamino pyrimidine in the cytosol. GTP cyclohydrolase II, encoded by CHCC10675_ID_2_73.
- H+ + H2O + 2 5 Diamino 6 hydroxy 4 5 phosphoribosylamino pyrimidine -> 5-Amino-6-(5'-phosphoribosylamino)uracil + Ammonium in the cytosol. Diaminohydroxyphosphoribosylaminopyrimidine deaminase, encoded by CHCC10675_ID_2_71.

Tetrahydrobiopterin
- H+ + NADH + 6,7-Dihydrobiopterin -> NAD+ + Tetrahydrobiopterin in the cytosol. 6,7-dihydropteridine reductase (EC 1.5.1.34), encoded by CHCC10675_ID_11_56.

Polyprenyl Metabolism
- Farnesyl diphosphate + 7 Isopentenyl diphosphate -> 7 Diphosphate + All trans Decaprenyl diphosphate in the cytosol. Decaprenyl synthase (EC 2.5.1.91), no gene assigned.
- Isopentenyl diphosphate + All trans Decaprenyl diphosphate -> Diphosphate + Undecaprenyl diphosphate in the cytosol. Undecaprenyl-diphosphate synthase, encoded by CHCC10675_ID_38_13.

Fatty Acid Degradation
- ATP + CoA + Tetradecanoate (n-C14:0) -> AMP + Diphosphate + Tetradecanoyl-CoA (n-C14:0CoA) in the cytosol. Fatty acid  CoA ligase  tetradecanoate, encoded by CHCC10675_ID_76_3.

Fructose and mannose metabolism
- D-Fructose 1-phosphate <-> Dihydroxyacetone phosphate + D-Glyceraldehyde in the cytosol. D Fructose 1 phosphate D glyceraldehyde 3 phosphate lyase (EC 4.1.2.13), encoded by CHCC10675_ID_60_1.
- NAD+ + D-Sorbitol -> D-Fructose + H+ + NADH in the cytosol. D sorbitol dehydrogenase  D fructose producing (EC 1.1.1.15), encoded by CHCC10675_ID_48_26.

Phosphate and sulfur
- Methanesulfonate + O2 + Flavin mononucleotide reduced -> Formaldehyde + FMN + H+ + H2O + Sulfite in the cytosol. FmnRD dependent monooxygenase  methanesulfonate, no gene assigned.

Photosynthesis
- H+ + NADP+ + 2 Reduced ferredoxin <-> NADPH + 2 Oxidized ferredoxin in the cytosol. Ferredoxin---NADP+ reductase (EC 1.18.1.2), encoded by CHCC10675_ID_27_28.

One carbon pool by folate
- 5,6,7,8-Tetrahydrofolate + S Aminomethyldihydrolipoylprotein -> 5,10-Methylenetetrahydrofolate + Ammonium + Dihydrolipolprotein in the cytosol. Glycine cleavage complex (EC 2.1.2.10), no gene assigned.

Putative Transporters
- 4-Aminobutanoate [cytosol] + L-Glutamate [extracellular space] <-> L-Glutamate [cytosol] + 4-Aminobutanoate [extracellular space]. 4-aminobutyrate/glutamate antiport, encoded by CHCC10675_ID_45_39.

Glyoxylate Metabolism
- ATP + (R)-Glycerate -> 3-Phospho-D-glycerate + ADP + H+ in the cytosol. Glycerate kinase (EC 2.7.1.31), encoded by CHCC10675_ID_41_30.

Glycogen Metabolism
- 1124 H2O + Glycogen (n=1500 repeat units) (glc alpha 1,4/6 glc) -> 750 D-Glucose + 375 Maltose in the extracellular space. Glycogen hydrolysis by samylases, encoded by CHCC10675_ID_29_92.

Glyoxylate and dicarboxylate metabolism
- Glycine + H2O + O2 -> Glyoxylate + Hydrogen peroxide + Ammonium in the cytosol. Glycine oxidase (EC 1.4.3.19, 1.4.3.3), encoded by CHCC10675_ID_34_3.
- Glyoxylate + L-Serine <-> Glycine + Hydroxypyruvate in the cytosol. Serine-glyoxilate aminotransferase (EC 2.6.1.45), no gene assigned.

Calvin cycle/Pentose phosphate pathway
- (R)-S-Lactoylglutathione <-> Reduced glutathione + Methylglyoxal in the cytosol. Glyoxalase I; Ni-dependent (EC 4.4.1.5), no gene assigned.

Glutathione metabolism
- 2 Reduced glutathione + Hydrogen peroxide -> Oxidized glutathione + 2 H2O in the cytosol. Glutathione peridoxase (EC 1.11.1.9), encoded by CHCC10675_ID_28_51.

Fatty acid elongation
- Acetyl-CoA + 20 H+ + 7 Malonyl-CoA + 14 NADPH -> 7 CO2 + 8 CoA + 6 H2O + Hexadecanoate (n-C16:0) + 14 NADP+ in the cytosol. B-ketoacyl synthetase (palmitate, n-C16:0) (EC 2.3.1.85), encoded by CHCC10675_ID_18_48 or (CHCC10675_ID_18_46 and CHCC10675_ID_18_48 and CHCC10675_ID_18_49) or (CHCC10675_ID_18_48 and CHCC10675_ID_18_49 and CHCC10675_ID_27_71).

Inositol phosphate metabolism
- D-Glucose 6-phosphate -> 1D-myo-Inositol 1-phosphate in the cytosol. Myo Inositol 1 phosphate synthase (EC 5.5.1.4), no gene assigned.

Inositol Metabolism
- CoA + Malonate semialdehyde + NAD+ -> Acetyl-CoA + CO2 + NADH in the cytosol. Methylmalonate-semialdehyde dehydrogenase (malonic semialdehyde) (EC 1.2.1.27), no gene assigned.

Oxidoreduction of electron transfer metabolites
- 4.5 H+ [cytosol] + NADH [cytosol] + Ubiquinone-8 [cytosol] -> NAD+ [cytosol] + Ubiquinol-8 [cytosol] + 3.5 H+ [extracellular space]. NADH dehydrogenase (ubiquinone-8 & 3.5 protons) (EC 1.6.5.3), encoded by CHCC10675_ID_40_23.
- H+ + NADPH + Succinyl-CoA <-> CoA + NADP+ + Succinic semialdehyde in the cytosol. Succinyl-coA reductase (NADPH) (EC 1.2.1.76), no gene assigned.

Nicotinate and nicotinamide metabolism
- H+ + Nicotinate + 5-Phospho-alpha-D-ribose 1-diphosphate -> Nicotinate D-ribonucleotide + Diphosphate in the cytosol. NAPRTase (EC 2.4.2.11), encoded by CHCC10675_ID_7_60.

Biomass and maintenance functions
- ATP + H2O -> ADP + H+ + Phosphate in the cytosol. Nucleoside-triphosphatase (ATP) (EC 3.6.4.9), encoded by CHCC10675_ID_22_21 or CHCC10675_ID_2_33 or CHCC10675_ID_32_24.
- ATP + H2O -> ADP + H+ + Phosphate in the cytosol. ATP maintenance requirement (EC 3.6.1.15, 3.6.1.3, 3.6.1.5), spontaneous (no gene).

ORN transport
- ATP [cytosol] + H2O [cytosol] + Ornithine [extracellular space] -> ADP [cytosol] + H+ [cytosol] + Ornithine [cytosol] + Phosphate [cytosol]. Ornithine transport via ABC system (EC 3.6.3.21), encoded by CHCC10675_ID_32_13 or CHCC10675_ID_33_28.

Aromatic Acid Breakdown
- Phenylacetic acid [extracellular space] <-> Phenylacetic acid [periplasm]. Phenylacetic acid transport via outer membrane porin, encoded by CHCC10675_ID_16_129.

TCA cycle
- ATP + Bicarbonate + Pyruvate -> ADP + H+ + Oxaloacetate + Phosphate in the cytosol. Pyruvate carboxylase (EC 6.4.1.1), encoded by CHCC10675_ID_33_18.
- NAD+ + Dihydrolipoamide -> H+ + NADH + Lipoamide in the cytosol. Pyruvate dehydrogenase (dihydrolipoamide dehydrogenase) reversible (EC 1.8.1.4), encoded by CHCC10675_ID_22_132 or CHCC10675_ID_32_55.

Gluconeogenesis
- H+ + Pyruvate + Lipoamide -> CO2 + S-Acetyldihydrolipoamide in the cytosol. Pyruvate dehydrogenase (lipoamide) (EC 1.2.4.1), encoded by CHCC10675_ID_22_132.
- CoA + S-Acetyldihydrolipoamide <-> Acetyl-CoA + Dihydrolipoamide in the cytosol. Pyruvate dehydrogenase (dihydrolipoamide) reversible (EC 2.3.1.12), no gene assigned.

Phenylalanine metabolism
- H2 + O2 + Phenylacetyl-CoA -> 1,2-Dihydroxy-1,2-dihydrophenylacetyl-CoA in the cytosol. Phenylacetyl-CoA oxygenase/reductase, encoded by CHCC10675_ID_23_7.

Homogentisate Pathway
- O2 + L-Phenylalanine + Tetrahydrobiopterin -> H2O + L-Tyrosine + 6,7-Dihydrobiopterin in the cytosol. L-Phenylalanine,tetrahydrobiopterin:oxygen oxidoreductase (4-hydroxylating) Phenylalanine, tyrosine and tryptophan biosynthesis EC:1.14.16.1, no gene assigned.

Vitamin B6 metabolism
- O2 + Pyridoxine -> Hydrogen peroxide + Pyridoxal in the cytosol. Pyridoxine oxidase (EC 1.4.3.5), no gene assigned.

Pyridoxine Metabolism
- 2 Hydrogen peroxide + Pyridoxamine -> 2 H2O + Ammonium + 0.5 O2 + Pyridoxal in the cytosol. Pyridoxal oxidase (EC 1.4.3.5), no gene assigned.

Pentose and glucuronate interconversions
- H+ [extracellular space] + Ribitol [extracellular space] -> H+ [cytosol] + Ribitol [cytosol]. Ribitol transport in via proton symporter, no gene assigned.
- NAD+ + Ribitol <-> H+ + NADH + D-Ribulose in the cytosol. Ribitol dehydrogenase (EC 1.1.1.56), encoded by CHCC10675_ID_48_4.

Energy Metabolism
- NADH + 2 Rubredoxin oxidized -> H+ + NAD+ + 2 Rubredoxin reduced in the cytosol. Rubredoxin oxidoreductase, encoded by CHCC10675_ID_18_37.
- 4 H+ + O2 + 4 Rubredoxin reduced -> 2 H2O + 4 Rubredoxin oxidized in the cytosol. Rubredoxin oxygen reductase, no gene assigned.

Glycogen and sucrose metabolism
- H2O + Sucrose 6-phosphate -> Phosphate + Sucrose in the cytosol. Sucrose-phosphate phosphatase (EC 3.1.3.24), no gene assigned.

Alanine, aspartate and glutamate metabolism
- Pyruvate + L-Serine <-> L-Alanine + Hydroxypyruvate in the cytosol. Serine-pyruvate aminotransferase (EC 2.6.1.51), encoded by CHCC10675_ID_10_69.

Sulfur Cysteine and methionine metabolism
- 8 H+ + Sulfite + 6 Reduced ferredoxin -> 3 H2O + Hydrogen sulfide + 6 Oxidized ferredoxin in the cytosol. Ferredoxin-sulfite reductase (EC 1.8.7.1), no gene assigned.

Lipopolysaccharide biosynthesis
- DTDP-L-rhamnose + NADP+ <-> DTDP-4-dehydro-6-deoxy-L-mannose + H+ + NADPH in the cytosol. DTDP-4-dehydrorhamnose reductase (EC 1.1.1.133), encoded by CHCC10675_ID_32_176.

Cofactor and Prosthetic Group Metabolism
- Hydrogen peroxide + Reduced thioredoxin -> 2 H2O + Oxidized thioredoxin in the cytosol. Hydrogen peroxide reductase (thioredoxin) (EC 1.11.1.16), encoded by CHCC10675_ID_16_32 or CHCC10675_ID_29_56.

Glycine, serine, alanine, and threonine metabolism
- L-Allo-threonine -> Acetaldehyde + Glycine in the cytosol. L-allo-Threonine Aldolase (EC 4.1.2.5), encoded by CHCC10675_ID_27_35.
- L-Threonine -> Acetaldehyde + Glycine in the cytosol. Threonine aldolase (EC 4.1.2.5), encoded by CHCC10675_ID_27_35.

Nucleotide interconversion
- DUMP + Reduced FMN + 5,10-Methylenetetrahydrofolate -> DTMP + FMN + 5,6,7,8-Tetrahydrofolate in the cytosol. TMDSf (EC 2.1.1.45), no gene assigned.

Aminosugar metabolism
- H2O + UDP-N-acetyl-D-glucosamine -> N-Acetyl-D-mannosamine + H+ + UDP in the cytosol. UDP-N-acetyl-D-glucosamine 2-epimerase (Hydrolysis) (EC 5.1.3.7), encoded by CHCC10675_ID_45_14.

UREA CYCLE
- 2 H+ + H2O + Urea -> CO2 + 2 Ammonium in the cytosol. Urease (EC 3.5.1.5), no gene assigned.

Transport, ABC system
- ATP [cytosol] + H2O [cytosol] + Urea [periplasm] -> ADP [cytosol] + H+ [cytosol] + Phosphate [cytosol] + Urea [cytosol]. Urea transport via ABC system (periplasm), encoded by CHCC10675_ID_32_67.

Coenzymes and prosthetic groups
- 5-amino-1-(5-phospho-D-ribosyl)imidazole + H2O -> 4-Amino-5-hydroxymethyl-2-methylpyrimidine + Glycolaldehyde + 0.5 O2 + Phosphate in the cytosol. 4 amino 5 hydroxymethyl 2 methylpyrimidine synthetase, no gene assigned.